Alternate Carbon Metabolism in Prevotella bivia DSM 20514
Subsystem of EMBL GEMs Prevotella bivia DSM 20514, a genome-scale metabolic model of Prevotella bivia DSM 20514. It holds 45 reactions and 34 genes.
The model file names no subsystems; reactions are grouped by the subsystem or pathway that their identifiers have in BiGG, VMH, KEGG or MetaCyc, so a group may be only a fragment of its pathway.

1. Arabinose-5-phosphate isomerase (A5PISO), EC 5.3.1.13
   D-Ribulose 5-phosphate ⇌ D-Arabinose 5-phosphate  (cytosol)
   Genes: PREBIDRAFT_RS10720 [WP_004337663_1]

2. L-fucose isomerase (ARABDI), EC 5.3.1.3
   D Arabinose ⇌ D-Ribulose  (cytosol)
   Genes: mutS [WP_004336284_1]

3. 3,5-cyclic-nucleotide phosphodiesterase (CDGUNPD)
   H2O + Cyclic diguanosine monophosphate → H+ + 5-Phosphoguanylyl(3->5)guanosine  (cytosol)
   Genes: PREBIDRAFT_RS08690 [WP_004336048_1]

4. 2,4-dihydroxyhept-2-ene-1,7-dioic acid aldolase (DHEDAA), EC 4.1.2.52
   2,4-Dihydroxyhept-2-enedioate → Pyruvate + Succinic semialdehyde  (cytosol)

5. Methylisocitrate lyase (MCITL2), EC 4.1.3.30
   Methylisocitrate ⇌ Pyruvate + Succinate  (cytosol)

6. D(-)-tartrate dehydratase (DTARTD), EC 4.2.1.81
   D-tartrate → H2O + Oxaloacetate  (cytosol)
   Genes: PREBIDRAFT_RS08850 [WP_004338558_1]

7. 2-methylcitrate synthase (MCITS), EC 2.3.3.5
   H2O + Oxaloacetate + Propanoyl-CoA → 2-Methylcitrate + CoA + H+  (cytosol)

8. 2-methylcitrate dehydratase (MCITD), EC 4.2.1.79
   2-Methylcitrate → Cis-2-Methylaconitate + H2O  (cytosol)

9. 2-methylisocitrate dehydratase (MICITDr), EC 4.2.1.99
   Cis-2-Methylaconitate + H2O ⇌ Methylisocitrate  (cytosol)
   Genes: PREBIDRAFT_RS07885 [WP_004335603_1]

10. Fatty acid oxidation (Butanoyl-CoA ) (FAO4)
   Butanoyl-CoA + FAD + H2O + NAD+ → Acetoacetyl-CoA + FADH2 + H+ + NADH  (cytosol)

11. Beta-fructofuranosidase (FFSD), EC 3.2.1.26
   H2O + Sucrose 6-phosphate → D-Fructose + D-Glucose 6-phosphate  (cytosol)

12. Hexokinase (D-fructose:ATP) (HEX7), EC 2.7.1.4
   ATP + D-Fructose → ADP + D-Fructose 6-phosphate + H+  (cytosol)

13. Mannose-6-phosphate isomerase (MAN6PI), EC 5.3.1.8
   D-Mannose 6-phosphate ⇌ D-Fructose 6-phosphate  (cytosol)
   Genes: PREBIDRAFT_RS08820 [WP_004338552_1] or PREBIDRAFT_RS09755 [WP_004339811_1]

14. Phosphoglucomutase (PGMT), EC 5.4.2.5
   D-Glucose 1-phosphate ⇌ D-Glucose 6-phosphate  (cytosol)
   Genes: PREBIDRAFT_RS07515 [WP_004337087_1] or gpmI [WP_004337482_1] or PREBIDRAFT_RS01855 [WP_004338678_1]

15. Glucosamine-6-phosphate deaminase (G6PDA), EC 3.5.99.6
   D-Glucosamine 6-phosphate + H2O → D-Fructose 6-phosphate + Ammonium  (cytosol)
   Genes: PREBIDRAFT_RS06055 [WP_004336439_1] or nagB [WP_004336440_1]

16. Glycerol kinase (GLYK), EC 2.7.1.30
   ATP + Glycerol → ADP + Glycerol 3-phosphate + H+  (cytosol)
   Genes: glpK [WP_004338123_1]

17. Glycerol-3-phosphate dehydrogenase (NADP) (G3PD2), EC 1.1.1.94
   Glycerol 3-phosphate + NADP+ ⇌ Dihydroxyacetone phosphate + H+ + NADPH  (cytosol)
   Genes: PREBIDRAFT_RS07525 [WP_004337085_1]

18. Alkaline phosphatase (ALKP), EC 3.1.3.2
   Dihydroxyacetone phosphate + H2O → Dihydroxyacetone + Phosphate  (cytosol)
   Genes: PREBIDRAFT_RS09415 [WP_004336502_1]

19. 3-hydroxyadipyl-CoA dehydrogenase (NAD+) (HADPCOADH3), EC 1.1.1.35
   (3S)-3-Hydroxyadipyl-CoA + NAD+ ⇌ H+ + NADH + 3-Oxoadipyl-CoA  (cytosol)

20. Hydroxypyruvate reductase (NADH) (HPYRRx), EC 1.1.1.81
   H+ + Hydroxypyruvate + NADH → (R)-Glycerate + NAD+  (cytosol)
   Genes: PREBIDRAFT_RS00565 [WP_004336224_1] or PREBIDRAFT_RS02575 [WP_004338779_1]

21. Ketoinositol reductase (INOSR)
   Myo-Inositol + NADP+ ⇌ H+ + NADPH + 2-Inosose  (cytosol)

22. B-galactosidase (LACZ), EC 3.2.1.23
   H2O + Lactose → D-Galactose + D-Glucose  (cytosol)
   Genes: PREBIDRAFT_RS07245 [WP_004337154_1]

23. Galactokinase (GALKr), EC 2.7.1.6
   ATP + D-Galactose ⇌ ADP + Alpha-D-Galactose 1-phosphate + H+  (cytosol)
   Genes: galK [WP_004336870_1]

24. Phosphomannomutase (PMANM), EC 5.4.2.8
   D-Mannose 1-phosphate ⇌ D-Mannose 6-phosphate  (cytosol)
   Genes: PREBIDRAFT_RS01750 [WP_004336673_1] or glmM [WP_004337801_1]

25. Pyruvate synthase (POR3b)
   2-Oxobutanoate + CoA + Ferredoxin (oxidized form 4:2) ⇌ CO2 + H+ + Propanoyl-CoA + Ferredoxin (reduced form 4:2)  (cytosol)
   Genes: PREBIDRAFT_RS03300 [WP_004337719_1] and PREBIDRAFT_RS03295 [WP_004337720_1] and PREBIDRAFT_RS03290 [WP_004337722_1] and PREBIDRAFT_RS03305 [WP_036863003_1]

26. 4-methyl-2-oxopentaoate dehydrogenase (ferredoxin) (VOR1b)
   4-Methyl-2-oxopentanoate + CoA + Ferredoxin (oxidized form 4:2) ⇌ CO2 + H+ + Isovaleryl-CoA + Ferredoxin (reduced form 4:2)  (cytosol)
   Genes: PREBIDRAFT_RS03300 [WP_004337719_1] and PREBIDRAFT_RS03295 [WP_004337720_1] and PREBIDRAFT_RS03290 [WP_004337722_1] and PREBIDRAFT_RS03305 [WP_036863003_1]

27. 3-methyl-2-oxobutanoate dehydrogenase (ferredoxin) (VOR2b)
   3-Methyl-2-oxobutanoate + CoA + Ferredoxin (oxidized form 4:2) ⇌ CO2 + H+ + Isobutyryl-CoA + Ferredoxin (reduced form 4:2)  (cytosol)
   Genes: PREBIDRAFT_RS03300 [WP_004337719_1] and PREBIDRAFT_RS03295 [WP_004337720_1] and PREBIDRAFT_RS03290 [WP_004337722_1] and PREBIDRAFT_RS03305 [WP_036863003_1]

28. 3-methyl-2-oxopentanoate dehydrogenase (ferredoxin) (VOR3b)
   (S)-3-Methyl-2-oxopentanoate + CoA + Ferredoxin (oxidized form 4:2) ⇌ CO2 + H+ + 2-Methylbutanoyl-CoA + Ferredoxin (reduced form 4:2)  (cytosol)
   Genes: PREBIDRAFT_RS03300 [WP_004337719_1] and PREBIDRAFT_RS03295 [WP_004337720_1] and PREBIDRAFT_RS03290 [WP_004337722_1] and PREBIDRAFT_RS03305 [WP_036863003_1]

29. Phosphate acetyltransferase (PTA2), EC 2.3.1.8
   Phosphate + Propanoyl-CoA → CoA + Propanoyl phosphate  (cytosol)
   Genes: pta [WP_004338170_1]

30. Propionate kinase (PPAKr), EC 2.7.2.15
   ADP + Propanoyl phosphate ⇌ ATP + Propionate (n-C3:0)  (cytosol)
   Genes: PREBIDRAFT_RS05180 [WP_004338171_1]

31. Acetate-CoA ligase (ADP-forming) (ACCOAL), EC 6.2.1.13
   ATP + CoA + Propionate (n-C3:0) → ADP + Phosphate + Propanoyl-CoA  (cytosol)

32. Phosphopentomutase 2 (deoxyribose) (PPM2), EC 5.4.2.7
   2-Deoxy-D-ribose 1-phosphate ⇌ 2-Deoxy-D-ribose 5-phosphate  (cytosol)

33. Deoxyribose-phosphate aldolase (DRPA), EC 4.1.2.4
   2-Deoxy-D-ribose 5-phosphate → Acetaldehyde + Glyceraldehyde 3-phosphate  (cytosol)
   Genes: deoC [WP_004336302_1]

34. Ribokinase (RBK), EC 2.7.1.15
   ATP + D-Ribose → ADP + H+ + Alpha-D-Ribose 5-phosphate  (cytosol)

35. Trehalose-6-phosphate hydrolase (TRE6PH), EC 3.2.1.93
   H2O + Alpha,alpha'-Trehalose 6-phosphate → D-Glucose 6-phosphate + D-Glucose  (cytosol)
   Genes: PREBIDRAFT_RS03015 [WP_004338440_1]

36. UDPglucose 4-epimerase (UDPG4E), EC 5.1.3.2
   UDPglucose ⇌ UDPgalactose  (cytosol)
   Genes: galE [WP_004336941_1] or PREBIDRAFT_RS03435 [WP_004339204_1] or PREBIDRAFT_RS05700 [WP_004339457_1]

37. Amylomaltase (maltotriose) (AMALT1), EC 2.4.1.25
   Maltose + Maltotriose → D-Glucose + Maltotetraose  (cytosol)
   Genes: PREBIDRAFT_RS06195 [WP_004336360_1]

38. Amylomaltase (maltotetraose) (AMALT2), EC 2.4.1.25
   Maltose + Maltotetraose → D-Glucose + Maltopentaose  (cytosol)
   Genes: PREBIDRAFT_RS06195 [WP_004336360_1]

39. Amylomaltase (maltopentaose) (AMALT3), EC 2.4.1.25
   Maltose + Maltopentaose → D-Glucose + Maltohexaose  (cytosol)
   Genes: PREBIDRAFT_RS06195 [WP_004336360_1]

40. Amylomaltase (maltohexaose) (AMALT4), EC 2.4.1.25
   Maltose + Maltohexaose → D-Glucose + Maltoheptaose  (cytosol)
   Genes: PREBIDRAFT_RS06195 [WP_004336360_1]

41. Maltodextrin glucosidase (maltoheptaose) (MLTG5), EC 3.2.1.20
   H2O + Maltoheptaose → D-Glucose + Maltohexaose  (cytosol)

42. Maltodextrin glucosidase (maltohexaose) (MLTG4), EC 3.2.1.20
   H2O + Maltohexaose → D-Glucose + Maltopentaose  (cytosol)

43. Maltodextrin phosphorylase (maltopentaose) (MLTP1), EC 2.4.1.1
   Maltopentaose + Phosphate ⇌ D-Glucose 1-phosphate + Maltotetraose  (cytosol)

44. Maltodextrin glucosidase (maltotetraose) (MLTG2)
   H2O + Maltotetraose → D-Glucose + Maltotriose  (cytosol)
   Genes: PREBIDRAFT_RS06185 [WP_004336355_1]

45. Maltodextrin glucosidase (maltotriose) (MLTG1), EC 3.2.1.20
   H2O + Maltotriose → D-Glucose + Maltose  (cytosol)
   Genes: PREBIDRAFT_RS06185 [WP_004336355_1]

Genes: PREBIDRAFT_RS10720, PREBIDRAFT_RS09415, PREBIDRAFT_RS06195, mutS, PREBIDRAFT_RS08690, deoC, PREBIDRAFT_RS08850, PREBIDRAFT_RS07525, PREBIDRAFT_RS06055, nagB, galK, glpK, PREBIDRAFT_RS00565, PREBIDRAFT_RS02575, PREBIDRAFT_RS07245, PREBIDRAFT_RS08820, PREBIDRAFT_RS09755, PREBIDRAFT_RS07885, PREBIDRAFT_RS06185, PREBIDRAFT_RS07515, gpmI, PREBIDRAFT_RS01855, PREBIDRAFT_RS01750, glmM, PREBIDRAFT_RS03300, PREBIDRAFT_RS03295, PREBIDRAFT_RS03290, PREBIDRAFT_RS03305, PREBIDRAFT_RS05180, pta, PREBIDRAFT_RS03015, galE, PREBIDRAFT_RS03435, PREBIDRAFT_RS05700